Cardiolipin Biosynthesis CL(18:1(9Z)/16:0/20:2(11Z,14Z)/18:4(6Z,9Z,12Z,15Z)) (SMP0291582)

Organism: Mus musculus
Category: Metabolite Pathway / Metabolic

Summary
Cardiolipin (CL) is an important component of the inner mitochondrial membrane where it constitutes about 20% of the total lipid composition. It is essential for the optimal function of numerous enzymes that are involved in mitochondrial energy metabolism (Wikipedia). Cardiolipin biosynthesis occurs mainly in the mitochondria, but there also exists an alternative synthesis route for CDP-diacylglycerol that takes place in the endoplasmic reticulum. This second route may supplement this pathway. All membrane-localized enzymes are coloured dark green in the image. First, dihydroxyacetone phosphate (or glycerone phosphate) from glycolysis is used by the cytosolic enzyme glycerol-3-phosphate dehydrogenase [NAD(+)] to synthesize sn-glycerol 3-phosphate. Second, the mitochondrial outer membrane enzyme glycerol-3-phosphate acyltransferase esterifies an acyl-group to the sn-1 position of sn-glycerol 3-phosphate to form 1-acyl-sn-glycerol 3-phosphate (lysophosphatidic acid or LPA). Third, the enzyme 1-acyl-sn-glycerol-3-phosphate acyltransferase converts LPA into phosphatidic acid (PA or 1,2-diacyl-sn-glycerol 3-phosphate) by esterifying an acyl-group to the sn-2 position of the glycerol backbone. PA is then transferred to the inner mitochondrial membrane to continue cardiolipin synthesis. Fourth, magnesium-dependent phosphatidate cytidylyltransferase catalyzes the conversion of PA into CDP-diacylglycerol. Fifth, CDP-diacylglycerol--glycerol-3-phosphate 3-phosphatidyltransferase synthesizes phosphatidylglycerophosphate (PGP). Sixth, phosphatidylglycerophosphatase and protein-tyrosine phosphatase dephosphorylates PGP to form phosphatidylglycerol (PG). Last, cardiolipin synthase catalyzes the synthesis of cardiolipin by transferring a phosphatidyl group from a second CDP-diacylglycerol to PG. It requires a divalent metal cation cofactor.

Reactions among these elements
1. Cytidine triphosphate + PA(18:1(9Z)/16:0) => Pyrophosphate + CDP-DG(18:1(9Z)/16:0); catalyst: Phosphatidate cytidylyltransferase 2 (Cds2)
2. Dihydroxyacetone phosphate + NADH => Glycerol 3-phosphate + NAD; catalyst: Glycerol-3-phosphate dehydrogenase [NAD(+)], cytoplasmic (Gpd1)
3. CDP-DG(18:1(9Z)/16:0) + Glycerol 3-phosphate => PGP(18:1(9Z)/16:0) + Cytidine monophosphate; catalyst: CDP-diacylglycerol--glycerol-3-phosphate 3-phosphatidyltransferase, mitochondrial (Pgs1)
4. Oleoyl-CoA + Glycerol 3-phosphate => Coenzyme A + LysoPA(18:1(9Z)/0:0); catalyst: Glycerol-3-phosphate acyltransferase (Gpam), glycerol-3-phosphate acyltransferase

Proteins
Glycerol-3-phosphate dehydrogenase [NAD(+)], cytoplasmic (Gpd1, P13707); Glycerol-3-phosphate dehydrogenase [NAD(+)], cytoplasmic (Gpd1, Q5DTS5); 1-Acyl-sn-glycerol-3-phosphate acyltransferase epsilon (Agpat5, Q9D1E8); 1-acyl-sn-glycerol-3-phosphate acyltransferase epsilon (Agpat5, Q8CGN6); Phosphatidate cytidylyltransferase 2 (Cds2, Q99L43); Phosphatidate cytidylyltransferase 2 (Cds2, Q6NSU1); CDP-diacylglycerol--glycerol-3-phosphate 3-phosphatidyltransferase, mitochondrial (Pgs1, Q8BHF7); CDP-diacylglycerol--glycerol-3-phosphate 3-phosphatidyltransferase, mitochondrial (Pgs1, Q8R4R7); Phosphatidylglycerophosphatase and protein-tyrosine phosphatase 1 (Ptpmt1, Q66GT5); Phosphatidylglycerophosphatase and protein-tyrosine phosphatase 1 (Ptpmt1, Q9D622); Glycerol-3-phosphate acyltransferase; Cardiolipin synthase

Genes in the diagram
Gpam, Crls1

Metabolites
CDP-DG(18:1(9Z)/16:0); Coenzyme A; Cytidine monophosphate; Cytidine triphosphate; Dihydroxyacetone phosphate; Glycerol 3-phosphate; Hydrogen Ion; LysoPA(18:1(9Z)/0:0); NAD; NADH; Oleoyl-CoA; PA(18:1(9Z)/16:0); PG(16:0/16:0); PGP(18:1(9Z)/16:0); Phosphate; Pyrophosphate; Water

References
PMID 3027100, PMID 3755721, PMID 3015943, PMID 1721057, PMID 16682971, PMID 16141072